One subsystem of blankName (saracardoso/Metabolic_Models), a genome-scale metabolic model of Homo sapiens: 21 reactions and 474 genes.

1. MAR08643, EC 3.1.1.1, 3.1.1.84, 3.1.1.56
   cocaine + H2O → benzoate + ecgonine-methyl ester + H+  (cytosol)
   Genes: CES5A or CES3 or CES2 or CES1
   KEGG R06728; MetaNetX MNXR110488 Closed in the default model.

2. MAR08645, EC 3.1.1.84
   cocaine + H2O → benzoate + ecgonine-methyl ester + H+  (endoplasmic reticulum)
   Genes: CES2
   KEGG R06728; MetaNetX MNXR96850

3. MAR09465, EC 3.2.1.10
   H2O + isomaltose → 2 glucose  (extracellular)
   Genes: SI
   Evidence: PMID 17194452
   KEGG R01718; MetaNetX MNXR101625, MNXR107140 Closed in the default model.

4. MAR09474, EC 2.1.1.6
   hippurate + SAM → H+ + O-methylhippurate + SAH  (cytosol)
   Genes: COMT or LRRC51 or TOMT
   Evidence: PMID 4436409
   MetaNetX MNXR103614

5. MAR09483, EC 3.4.21.59
   2 H2O + kinetensin → kinetensin 1-3 + kinetensin 4-8 + leucine  (extracellular)
   Genes: TPSD1 or TPSAB1 or TPSB2
   Evidence: PMID 1800960 Closed in the default model.

6. MAR09801, EC 2.7.1.81
   GTP + L-hydroxylysine ⇌ GDP + 5-Phosphonooxy-L-lysine  (cytosol)
   Genes: HYKK
   KEGG R03378; MetaNetX MNXR100675

7. MAR09807, EC 4.2.3.134
   H2O + 5-Phosphonooxy-L-lysine → 2-aminoadipate 6-semialdehyde + H+ + NH3 + Pi  (cytosol)
   Genes: PHYKPL
   KEGG R10270; MetaNetX MNXR95619

8. MAR09556, EC 3.2.1.23
   H2O + lactose-6-phosphate → lactose + Pi  (extracellular)
   Genes: LCT and GLB1L and GLB1 and TMPPE
   Evidence: PMID 3109378
   KEGG R01679; MetaNetX MNXR105332 Closed in the default model.

9. MAR09561
   H2O + retinyl palmitate → H+ + palmitate + retinol  (extracellular)
   Genes: CLPS
   Evidence: PMID 10769148, 8017323
   KEGG R02368; MetaNetX MNXR125123

10. MAR09571, EC 2.3.2.2
   gamma-glutamyl-beta-cyanoalanine + H2O → glutamate + H+ + L-3-cyanoalanine  (extracellular)
   Genes: GGT5 or GGT1 or GGTLC2 or GGT7 or GGT2P or GGT6 or GGTLC3
   Evidence: PMID 1968061
   KEGG R03970; MetaNetX MNXR105361 Closed in the default model.

11. MAR09572, EC 2.3.2.2
   glutamate + 2 H+ + L-3-cyanoalanine → CO2 + gamma-glutamyl-3-aminopropiononitrile + H2O  (extracellular)
   Genes: GGT5 or GGT1 or GGTLC2 or GGT7 or GGT2P or GGT6 or GGTLC3
   Evidence: PMID 1968061
   KEGG R03971; MetaNetX MNXR105362, MNXR108560 Closed in the default model.

12. Formation of Alanylalanine, EC 6.3.2.4
   ATP + 2 D-alanine → ADP + H+ + Pi + D-alanyl-D-alanine  (cytosol)
   Rhea 11225, 11224; KEGG R01150; MetaNetX MNXR95678 Closed in the default model.

13. Hydrolysis of Alanylalanine
   H2O + D-alanyl-D-alanine → 2 alanine  (cytosol)
   Genes: CNDP2 or CNDP1
   Evidence: PMID 6993048, 4652039, 4919261, 20178671, 12473676
   MetaNetX MNXR95674 Closed in the default model.

14. MAR09488, EC 2.7.11.19
   2 [phosphorylase B] + 4 ATP → [phosphorylase A] + 4 ADP  (cytosol)
   Genes: (PHKA1 and PHKB and PHKG1) or PHKA2 or CALM2 or PHKG2 or CALM3 or CALM1
   KEGG R00076; MetaNetX MNXR106377 Closed in the default model.

15. MAR09489, EC 3.1.3.17
   [phosphorylase A] + 4 H2O → 2 [phosphorylase B] + 4 H+ + 4 Pi  (cytosol)
   KEGG R00077; MetaNetX MNXR106378 Closed in the default model.

16. MAR09493, EC 2.7.11.18
   MAM00190c + ATP → [myosin light chain]-phosphate + ADP  (cytosol)
   Genes: MYLK or MYLK2 or OBSL1 or MYLK3 or MYLK4
   KEGG R03150; MetaNetX MNXR107985 Closed in the default model.

17. MAR09494, EC 3.1.3.53
   [myosin light chain]-phosphate + H2O → MAM00190c + H+ + Pi  (cytosol)
   KEGG R03151; MetaNetX MNXR107986 Closed in the default model.

18. MAR09516, EC 3.1.3.43
   [pyruvate dehydrogenase (acetyl transferring)]-phosphate + H2O → [pyruvate dehydrogenase (acetyl transferring)] + Pi  (cytosol)
   Genes: PDP1 or PDP2
   KEGG R03450; MetaNetX MNXR108180 Closed in the default model.

19. MAR09517, EC 2.7.11.2
   [pyruvate dehydrogenase (acetyl transferring)] + ATP → [pyruvate dehydrogenase (acetyl transferring)]-phosphate + ADP + H+  (cytosol)
   Genes: PDK4 or PDK2 or PDK3 or PDK1
   KEGG R03449; MetaNetX MNXR108179 Closed in the default model.

20. MAR09577, EC 2.7.11.1, 2.7.11.8, 2.7.11.9, 2.7.11.10, 2.7.11.11, 2.7.11.12, 2.7.11.13, 2.7.11.17, 2.7.11.21, 2.7.11.22, 2.7.11.24, 2.7.11.25, 2.7.11.30, 2.7.12.1, 2.7.12.2
   [protein] + ATP → ADP + phosphoprotein  (cytosol)
   Genes: (TGFBR1 and TGFBR2) or (IKBKB and CHUK) or (TRPM7 and TRPM6) or (CSNK2A2 and CSNK2A1) or (CDK8 and CDK19) or (RAF1 and BRAF) or CAMKK1 or PRKAR2B or MAP3K14 or MAP3K9 or CDKL3 or MARK4 or CDKL5 or CAMK1G or CDK11A or DYRK4 or MAP4K3 or MAP4K5 or CLK1 or PRKCH or VRK2 or MAP2K3 or DAPK2 or TRIO or MAPK9 or EIF2AK2 or CDK14 or CAMK2B or RIOK2 or CDK17 or WNK1 or HIPK2 or PKN2 or MAP2K4 or SLK or PRKCQ or CDK13 or PRKCZ or ROCK1 or MAST4 or MAPK6 or TESK2 or CSNK2A2 or CAMK2A or MAP4K4 or RPS6KA2 or MYO3B or PRKACA or RPS6KA6 or SPEG or MARK2 or STK10 or MAP3K13 or NUAK1 or MARK3 or MAP2K7 or PAK3 or ARAF or MKNK1 or MOK or STK17B or ULK2 or MAP3K4 or MAST2 or EIF2AK1 or NLK or AURKA or MAPKAPK5 or IRAK3 or MAP3K20 or MAP3K1 or MYO3A or SRPK1 or CDC7 or MAST3 or MKNK2 or MAPK1 or CDKL1 or VRK1 or RPS6KA5 or SGK2 or STK4 or CSNK2A1 or PAK5 or RIOK3 or PIM2 or CDK16 or STK24 or MAPK3 or SGK3 or RIPK2 or STK3 or MAP4K1 or DMPK or VRK3 or AURKC or DYRK1B or AKT2 or PRKD2 or MAST1 or CDK6 or PRKAG2 or LIMK1 or TESK1 or MAPK8 or BMPR1A or MAP3K8 or RPS6KB1 or PRKAR1A or MAP2K6 or MAPK10 or HIPK3 or CAMKK2 or MAK or MAPK14 or STK38 or CILK1 or PRP4K or TTK or CERT1 or CLK4 or CSNK1A1 or PRKAR2A or NEK11 or MAPKAPK3 or ACVR2B or NEK4 or ACVR1 or STK16 or PASK or STK25 or PRKD3 or AAK1 or MARK1 or AKT3 or CDK18 or NEK2 or RPS6KA1 or STK11 or SGK1 or NEK6 or NEK9 or MASTL or ACVR2A or CIT or PKN1 or CDK2 or ACVR1C or RIOK1 or GTF2F1 or STK35 or WNK4 or PRKCG or MAP2K2 or DYRK2 or PKMYT1 or EIF2AK4 or RIPK3 or PRKCSH or STK33 or PAK4 or MAP3K10 or PNCK or LATS1 or PRKAB2 or PRKAA1 or DSTYK or DCLK1 or CSNK1G2 or CDK7 or IRAK2 or CAMK1 or ROCK2 or ERN2 or STK26 or TAOK3 or SRPK2 or MAP3K7 or AMHR2 or CDK4 or ACVR1B or NEK3 or RPS6KC1 or CDK9 or PIM1 or RIPK1 or NEK1 or MAP2K5 or PAK6 or CDK15 or PRKG2 or BMPR1B or BMP2K or CDKL2 or ACVRL1 or MAP3K12 or TSSK4 or ULK3 or PDPK1 or MINK1 or CSNK1D or MAPK4 or HUNK or AKT1 or PLK4 or MAP3K6 or PRKACB or DYRK3 or MAP3K21 or CDC42BPA or CAMK2D or PLK2 or MYLK4 or TLK2 or CASK or TAF1 or PSKH2 or CAMK2G or PAK1 or ATM or CHEK1 or TAOK2 or LATS2 or CSNK1G3 or NEK7 or UHMK1 or CAMK4 or STK32B or PRKCA or LRRK1 or TNIK or TTN or CDK20 or MAPK13 or BUB1B or SMG1 or DYRK1A or PINK1 or PSKH1 or KALRN or PKN3 or BRSK1 or TAOK1 or SIK3 or NEK8 or RPS6KA4 or PRKAA2 or TSSK3 or MAPKAPK2 or HIPK1 or STK36 or NUAK2 or PRKCI or SNRK or PRKCD or STK17A or CDK5 or FASTK or PRKACG or WNK2 or MELK or STK32C or ILK or WEE1 or MAPK7 or PRKCB or PLK1 or CDK12 or DAPK3 or ULK4 or MAP4K2 or PBK or MLKL or MAP2K1 or CSNK1G1 or STK32A or BUB1 or MAP3K2 or SIK2 or CDK1 or DCLK2 or PRKCE or CDC42BPG or EIF2AK3 or TP53RK or MOS or OXSR1 or MAP3K11 or PLK3 or BRSK2 or ATR or RPS6KB2 or CLK2 or ULK1 or RPS6KA3 or TSSK6 or ERN1 or GAK or AURKB or CLK3 or CSNK1A1L or PAK2 or MAP3K15 or MAPK15 or LMTK1 or LIMK2 or CAMK1D or RIPK4 or TBK1 or CHEK2 or PRKX or IRAK1 or PRKD1 or SRPK3 or CDK10 or MAPK11 or PRKG1 or BCR or MAPK12 or PRKAR1B or SBK1 or LRRK2 or STK31 or PIK3R4 or WNK3 or DAPK1 or NEK5 or MAP3K5 or IRAK4 or PIM3 or TLK1 or STK39 or CDC42BPB or MAP3K3 or BMPR2 or WHR1 or CSNK2B or CDKL4 or TSSK2 or STK38L or TSSK1B or CSNK1E or WEE2 or CDK11B or CDK3 or PRKDC or IKBKE
   KEGG R00162; MetaNetX MNXR106414 Closed in the default model.

21. MAR09578, EC 3.1.3.16
   H2O + phosphoprotein → [protein] + H+ + Pi  (cytosol)
   Genes: (PPP3CA and PPP3R1) or (PPP2R1A and PPP2CA) or (PPP2CB and PPP2R1A and PPP2R2A) or PPP5C or PHLPP2 or CTDP1 or PPP2R3A or PPP2R2C or DUSP13B or DUSP12 or PHLPP1 or SSH1 or PPEF1 or PPM1F or CDKN3 or PPM1A or PPP3CB or DUSP3 or PTPMT1 or DUSP16 or EPM2A or DUSP22 or PPM1G or PPP6C or PPP1R3C or DUSP1 or DUSP4 or PPP3CC or RPAP2 or STYXL1 or DUSP9 or PPP1R1B or ILKAP or DUSP26 or PPP1R1A or PPP2R1B or PPM1B or DUSP5 or DUSP6 or SSH2 or DUSP10 or DUSP11 or CTDSP1 or CTDSPL or DUSP15 or PPP4C or PPP1R3A or PPEF2 or PPP2R2B or DUSP2 or DUSP23 or SSU72 or DUSP19 or PPM1K or DUSP7 or PPM1M or UBLCP1 or DUSP18 or PPP2R3B or PPM1D or PPP1CA or SSH3 or PPM1E or CTDSP2 or PPP1R2 or DUSP8 or PPP1CC or PPP3R2 or DUSP28 or DUSP29 or DUSP21 or STYXL2 or PPP1CB or PGAM5 or DUSP14
   KEGG R00164; MetaNetX MNXR106415 Closed in the default model.

Subsystem: Isolated